# Metabolic pathways - Rhodoferax ferrireducens (part 5 of 9)
KEGG pathway rfr01100
Organism: Rhodoferax ferrireducens (Prokaryotes > Bacteria > Betaproteobacteria > Rhodoferax)
Genes are placed on KEGG's reference pathway by orthology. The organism may not use every step.

## Lysine degradation, bacteria, L-lysine => glutarate => succinate/acetyl-CoA (module M00957, partly present)
9) Crotonoyl-CoA <=> (S)-3-Hydroxybutanoyl-CoA. Reaction R03026 (Rfer_1573, Rfer_2754), as in step 26 of module M00087.
10) (S)-3-Hydroxybutanoyl-CoA <=> Acetoacetyl-CoA. Reaction R01975 (Rfer_2754, Rfer_2386, Rfer_2595, Rfer_3517), as in step 27 of module M00087.
11) Acetoacetyl-CoA <=> Acetyl-CoA. Reaction R00238 (Rfer_0272, Rfer_1000, Rfer_1871, Rfer_2273, Rfer_2385, Rfer_2561, Rfer_2594, Rfer_2753, Rfer_3283, Rfer_3839, Rfer_3516, Rfer_4205), as in step 28 of module M00087.

## Formaldehyde assimilation, serine pathway (module M00346, partly present)
1) Glycine <=> L-Serine. 5,10-Methylenetetrahydrofolate + Glycine + H2O <=> Tetrahydrofolate + L-Serine (R00945, EC 2.1.2.1). Catalysed by glycine hydroxymethyltransferase: Rfer_2658.
2) L-Serine <=> Hydroxypyruvate. Reaction R00588. No gene is listed for this step.
3) Hydroxypyruvate <=> D-Glycerate. D-Glycerate + NAD+ <=> Hydroxypyruvate + NADH + H+ (R01388, EC 1.1.1.81). Catalysed by glyoxylate/hydroxypyruvate/2-ketogluconate reductase: Rfer_2144; glyoxylate/hydroxypyruvate reductase: Rfer_3829.
4) D-Glycerate <=> 2-Phospho-D-glycerate. D-Glycerate + ATP <=> 2-Phospho-D-glycerate + ADP (R08572, EC 2.7.1.165). Catalysed by glycerate 2-kinase: Rfer_2329.
5) 2-Phospho-D-glycerate <=> Phosphoenolpyruvate. Reaction R00658 (Rfer_2650), as in step 9 of module M00001.
6) Phosphoenolpyruvate <=> Oxaloacetate. Reaction R00345 (Rfer_1714), as in step 3 of module M00173.
7) Oxaloacetate <=> (S)-Malate. Reaction R00342 (Rfer_1803, Rfer_2403), as in step 10 of module M00009.
8) (S)-Malate <=> L-Malyl-CoA. Reaction R01256. No gene is listed for this step.
9) L-Malyl-CoA <=> Glyoxylate. Reaction R00473. No gene is listed for this step.
10) Glyoxylate <=> Glycine. Reaction R00588. No gene is listed for this step.

## De novo pyrimidine biosynthesis, glutamine (+ PRPP) => UMP (module M00051, partly present)
1) L-Glutamine <=> Carbamoyl phosphate. 2 ATP + L-Glutamine + HCO3- + H2O <=> 2 ADP + Orthophosphate + L-Glutamate + Carbamoyl phosphate (R00575, EC 6.3.5.5). Catalysed by carbamoyl-phosphate synthase large subunit: Rfer_2006; carbamoyl-phosphate synthase small subunit: Rfer_2004.
2) Carbamoyl phosphate <=> N-Carbamoyl-L-aspartate. Carbamoyl phosphate + L-Aspartate <=> Orthophosphate + N-Carbamoyl-L-aspartate (R01397, EC 2.1.3.2). Catalysed by aspartate carbamoyltransferase catalytic subunit: Rfer_1380.
3) N-Carbamoyl-L-aspartate <=> (S)-Dihydroorotate. (S)-Dihydroorotate + H2O <=> N-Carbamoyl-L-aspartate (R01993, EC 3.5.2.3). Catalysed by dihydroorotase: Rfer_1381, Rfer_3464.
4) (S)-Dihydroorotate <=> Orotate. (S)-Dihydroorotate + Quinone <=> Orotate + Hydroquinone (R01868, EC 1.3.5.2). Catalysed by dihydroorotate dehydrogenase: Rfer_2205.
5) Orotate + 5-Phospho-alpha-D-ribose 1-diphosphate <=> Orotidine 5'-phosphate. Orotidine 5'-phosphate + Diphosphate <=> Orotate + 5-Phospho-alpha-D-ribose 1-diphosphate (R01870, EC 2.4.2.10). Catalysed by orotate phosphoribosyltransferase: Rfer_3928.
6) Orotidine 5'-phosphate <=> UMP. Orotidine 5'-phosphate <=> UMP + CO2 (R00965, EC 4.1.1.23). Catalysed by orotidine-5'-phosphate decarboxylase: Rfer_3776.

## Pyridoxal phosphate biosynthesis, erythrose-4P => pyridoxal-P (module M00124, partly present)
1) D-Erythrose 4-phosphate <=> 4-Phospho-D-erythronate. D-Erythrose 4-phosphate + NAD+ + H2O <=> 4-Phospho-D-erythronate + NADH + H+ (R01825, EC 1.2.1.72). Catalysed by D-erythrose 4-phosphate dehydrogenase: Rfer_0919.
2) 4-Phospho-D-erythronate <=> 2-Oxo-3-hydroxy-4-phosphobutanoate. Reaction R04210. No gene is listed for this step.
3) 2-Oxo-3-hydroxy-4-phosphobutanoate <=> O-Phospho-4-hydroxy-L-threonine. O-Phospho-4-hydroxy-L-threonine + 2-Oxoglutarate <=> 2-Oxo-3-hydroxy-4-phosphobutanoate + L-Glutamate (R05085, EC 2.6.1.52). Catalysed by phosphoserine aminotransferase: Rfer_1570.
4) O-Phospho-4-hydroxy-L-threonine <=> 2-Amino-3-oxo-4-phosphonooxybutyrate. O-Phospho-4-hydroxy-L-threonine + NAD+ <=> 2-Amino-3-oxo-4-phosphonooxybutyrate + NADH + H+ (R05681, EC 1.1.1.262). Catalysed by 4-hydroxythreonine-4-phosphate dehydrogenase: Rfer_2962.
5) 2-Amino-3-oxo-4-phosphonooxybutyrate <=> 3-Amino-2-oxopropyl phosphate. 2-Amino-3-oxo-4-phosphonooxybutyrate <=> 3-Amino-2-oxopropyl phosphate + CO2 (R07406, EC 1.1.1.262). Catalysed by 4-hydroxythreonine-4-phosphate dehydrogenase: Rfer_2962.
6) 3-Amino-2-oxopropyl phosphate <=> Pyridoxine phosphate. 3-Amino-2-oxopropyl phosphate + 1-Deoxy-D-xylulose 5-phosphate <=> Pyridoxine phosphate + Orthophosphate + 2 H2O (R05838, EC 2.6.99.2). Catalysed by pyridoxine 5-phosphate synthase: Rfer_1752.
7) Pyridoxine phosphate <=> Pyridoxal phosphate. Pyridoxine phosphate + Oxygen <=> Hydrogen peroxide + Pyridoxal phosphate (R00278, EC 1.4.3.5). Catalysed by pyridoxamine 5'-phosphate oxidase: Rfer_2059.

## Thiamine biosynthesis, prokaryotes, AIR (+ DXP/glycine) => TMP/TPP (module M00895, partly present)
1) Sulfur-carrier protein <=> Adenylyl-[sulfur-carrier protein]. Reaction R07459. No gene is listed for this step.
2) Adenylyl-[sulfur-carrier protein] <=> Thiocarboxy-[sulfur-carrier protein]. Reaction R07461. No gene is listed for this step.
3) New starting compound: Glycine <=> Iminoglycine. Glycine + Oxygen <=> Iminoglycine + Hydrogen peroxide (R07463, EC 1.4.3.19). Catalysed by glycine oxidase: Rfer_2464.
4) 1-Deoxy-D-xylulose 5-phosphate + Iminoglycine + Thiocarboxy-[sulfur-carrier protein] <=> 2-[(2R,5Z)-2-Carboxy-4-methylthiazol-5(2H)-ylidene]ethyl phosphate. 1-Deoxy-D-xylulose 5-phosphate + Iminoglycine + Thiocarboxy-[sulfur-carrier protein] <=> 2-[(2R,5Z)-2-Carboxy-4-methylthiazol-5(2H)-ylidene]ethyl phosphate + Sulfur-carrier protein + 2 H2O (R10247, EC 2.8.1.10). Catalysed by thiazole synthase: Rfer_2466.
5) 2-[(2R,5Z)-2-Carboxy-4-methylthiazol-5(2H)-ylidene]ethyl phosphate <=> 2-(2-Carboxy-4-methylthiazol-5-yl)ethyl phosphate. Reaction R09977. No gene is listed for this step.
6) New starting compound: Aminoimidazole ribotide <=> 4-Amino-2-methyl-5-(phosphooxymethyl)pyrimidine. Aminoimidazole ribotide + S-Adenosyl-L-methionine <=> 4-Amino-2-methyl-5-(phosphooxymethyl)pyrimidine + 5'-Deoxyadenosine + L-Methionine + Formate + CO (R03472, EC 4.1.99.17). Catalysed by phosphomethylpyrimidine synthase: Rfer_1708.
7) 4-Amino-2-methyl-5-(phosphooxymethyl)pyrimidine <=> 4-Amino-5-hydroxymethyl-2-methylpyrimidine diphosphate. Reaction R04509 (Rfer_2470), as in step 3 of module M00899.
8) 4-Amino-5-hydroxymethyl-2-methylpyrimidine diphosphate + 2-(2-Carboxy-4-methylthiazol-5-yl)ethyl phosphate <=> Thiamin monophosphate. 4-Amino-5-hydroxymethyl-2-methylpyrimidine diphosphate + 2-(2-Carboxy-4-methylthiazol-5-yl)ethyl phosphate <=> Thiamin monophosphate + Diphosphate + CO2 (R10712, EC 2.5.1.3). Catalysed by thiamine-phosphate pyrophosphorylase: Rfer_2467, Rfer_2471.
9) Thiamin monophosphate <=> Thiamin diphosphate. ATP + Thiamin monophosphate <=> ADP + Thiamin diphosphate (R00617, EC 2.7.4.16). Catalysed by thiamine-monophosphate kinase: Rfer_0529.

## Methylcitrate cycle (module M00982, partly present)
1) Oxaloacetate + Propanoyl-CoA <=> 2-Methylcitrate. Reaction R00931. No gene is listed for this step.
2) 2-Methylcitrate <=> 2-Methyl-trans-aconitate. Reaction R11263. No gene is listed for this step.
3) 2-Methyl-trans-aconitate <=> (Z)-But-2-ene-1,2,3-tricarboxylate. Reaction R11264. No gene is listed for this step.
4) (Z)-But-2-ene-1,2,3-tricarboxylate <=> (2S,3R)-3-Hydroxybutane-1,2,3-tricarboxylate. (2S,3R)-3-Hydroxybutane-1,2,3-tricarboxylate <=> (Z)-But-2-ene-1,2,3-tricarboxylate + H2O (R04425, EC 4.2.1.99). Catalysed by aconitate hydratase 2 / 2-methylisocitrate dehydratase: Rfer_1806; aconitate hydratase A / 2-methylisocitrate dehydratase: Rfer_2366.
5) (2S,3R)-3-Hydroxybutane-1,2,3-tricarboxylate <=> Succinate. (2S,3R)-3-Hydroxybutane-1,2,3-tricarboxylate <=> Pyruvate + Succinate (R00409, EC 4.1.3.30). Catalysed by isocitrate/methylisocitrate lyase: Rfer_1335.
6) Succinate <=> Fumarate. Reaction R02164 (Rfer_1799, Rfer_1798, Rfer_1801, Rfer_1800), as in step 8 of module M00009.
7) Fumarate <=> (S)-Malate. Reaction R01082 (Rfer_2583, Rfer_2365), as in step 9 of module M00009.
8) (S)-Malate <=> Oxaloacetate. Reaction R00342 (Rfer_1803, Rfer_2403), as in step 10 of module M00009.

## Pantothenate biosynthesis, valine/L-aspartate => pantothenate (module M00119, partly present)
1) L-Valine <=> 3-Methyl-2-oxobutanoic acid. Reaction R01214 (Rfer_0506), as in step 5 of module M00019.
2) 3-Methyl-2-oxobutanoic acid <=> 2-Dehydropantoate. 5,10-Methylenetetrahydrofolate + 3-Methyl-2-oxobutanoic acid + H2O <=> Tetrahydrofolate + 2-Dehydropantoate (R01226, EC 2.1.2.11). Catalysed by 3-methyl-2-oxobutanoate hydroxymethyltransferase: Rfer_3033.
3) 2-Dehydropantoate <=> (R)-Pantoate. Reaction R02472. No gene is listed for this step.
4) New starting compound: L-Aspartate <=> beta-Alanine. L-Aspartate <=> beta-Alanine + CO2 (R00489, EC 4.1.1.11). Catalysed by aspartate 1-decarboxylase: Rfer_3032, Rfer_4164.
5) (R)-Pantoate + beta-Alanine <=> Pantothenate. ATP + (R)-Pantoate + beta-Alanine <=> AMP + Diphosphate + Pantothenate (R02473, EC 6.3.2.1). Catalysed by pantoate--beta-alanine ligase: Rfer_3034.

## Semi-phosphorylative Entner-Doudoroff pathway, gluconate => glycerate-3P (module M00308, partly present)
1) D-Gluconic acid <=> 2-Dehydro-3-deoxy-D-gluconate. Reaction R01538. No gene is listed for this step.
2) 2-Dehydro-3-deoxy-D-gluconate <=> 2-Dehydro-3-deoxy-6-phospho-D-gluconate. ATP + 2-Dehydro-3-deoxy-D-gluconate <=> ADP + 2-Dehydro-3-deoxy-6-phospho-D-gluconate (R01541, EC 2.7.1.45). Catalysed by 2-dehydro-3-deoxygluconokinase: Rfer_0936, Rfer_0963.
3) 2-Dehydro-3-deoxy-6-phospho-D-gluconate <=> D-Glyceraldehyde 3-phosphate + Pyruvate (R05605, EC 4.1.2.14). Catalysed by 2-dehydro-3-deoxyphosphogluconate aldolase / (4S)-4-hydroxy-2-oxoglutarate aldolase: Rfer_2061.
4) D-Glyceraldehyde 3-phosphate <=> 3-Phospho-D-glyceroyl phosphate. Reaction R01061 (Rfer_4111), as in step 3 of module M00165.
5) 3-Phospho-D-glyceroyl phosphate <=> 3-Phospho-D-glycerate. Reaction R01512 (Rfer_3690), as in step 2 of module M00165.

## Adenine ribonucleotide degradation, AMP => Urate (module M00958, partly present)
1) AMP <=> IMP. Reaction R00181. No gene is listed for this step.
2) IMP <=> Inosine. IMP + H2O <=> Inosine + Orthophosphate (R01126, EC 3.1.3.5). Catalysed by 5'-nucleotidase: Rfer_0734; 5'/3'-nucleotidase: Rfer_2782.
3) From the substrate of step 1: AMP <=> Adenosine. AMP + H2O <=> Adenosine + Orthophosphate (R00183, EC 3.1.3.5). Catalysed by 5'-nucleotidase: Rfer_0734; 5'/3'-nucleotidase: Rfer_2782.
4) Adenosine <=> Inosine. Adenosine + H2O <=> Inosine + Ammonia (R01560, EC 3.5.4.4). Catalysed by purine-nucleoside/S-methyl-5'-thioadenosine phosphorylase / adenosine deaminase: Rfer_2564.
5) Inosine <=> Hypoxanthine. Inosine + Orthophosphate <=> Hypoxanthine + alpha-D-Ribose 1-phosphate (R01863, EC 2.4.2.1). Catalysed by purine-nucleoside/S-methyl-5'-thioadenosine phosphorylase / adenosine deaminase: Rfer_2564; purine/pyrimidine-nucleoside phosphorylase: Rfer_2688.
6) Hypoxanthine <=> Xanthine. Reaction R01768 or R01769. No gene is listed for this step.
7) Xanthine <=> Urate. Reaction R02103 or R02107. No gene is listed for this step.

## CDP-Abe biosynthesis, Glc-1P => CDP-Abe (module M01030, partly present)
1) D-Glucose 1-phosphate <=> CDP-glucose. CTP + D-Glucose 1-phosphate <=> Diphosphate + CDP-glucose (R00956, EC 2.7.7.33). Catalysed by glucose-1-phosphate cytidylyltransferase: Rfer_1250.
2) CDP-glucose <=> CDP-4-dehydro-6-deoxy-D-glucose. CDP-glucose <=> CDP-4-dehydro-6-deoxy-D-glucose + H2O (R02426, EC 4.2.1.45). Catalysed by CDP-glucose 4,6-dehydratase: Rfer_1251.
3) CDP-4-dehydro-6-deoxy-D-glucose <=> CDP-4-dehydro-3,6-dideoxy-D-glucose. CDP-4-dehydro-3,6-dideoxy-D-glucose + NAD+ + H2O <=> CDP-4-dehydro-6-deoxy-D-glucose + NADH + H+ (R03391, EC 1.17.1.1). Catalysed by CDP-4-dehydro-6-deoxyglucose reductase, E3: Rfer_3299. Alternatively: CDP-4-dehydro-3,6-dideoxy-D-glucose + NADP+ + H2O <=> CDP-4-dehydro-6-deoxy-D-glucose + NADPH + H+ (R03392, EC 1.17.1.1). Catalysed by CDP-4-dehydro-6-deoxyglucose reductase, E3: Rfer_3299.
4) CDP-4-dehydro-3,6-dideoxy-D-glucose <=> CDP-abequose. Reaction R08711. No gene is listed for this step.

## GABA (gamma-Aminobutyrate) shunt (module M00027, partly present)
1) L-Glutamate <=> 4-Aminobutanoate. Reaction R00261. No gene is listed for this step.
2) 4-Aminobutanoate <=> Succinate semialdehyde. 4-Aminobutanoate + 2-Oxoglutarate <=> Succinate semialdehyde + L-Glutamate (R01648, EC 2.6.1.19). Catalysed by 4-aminobutyrate aminotransferase / (S)-3-amino-2-methylpropionate transaminase / 5-aminovalerate transaminase: Rfer_0592.
3) Succinate semialdehyde <=> Succinate. Succinate semialdehyde + NAD+ + H2O <=> Succinate + NADH + H+ (R00713, EC 1.2.1.16). Catalysed by succinate-semialdehyde dehydrogenase / glutarate-semialdehyde dehydrogenase: Rfer_0598. Alternatively: Succinate semialdehyde + NADP+ + H2O <=> Succinate + NADPH + H+ (R00714, EC 1.2.1.16, 1.2.1.79). Catalysed by succinate-semialdehyde dehydrogenase / glutarate-semialdehyde dehydrogenase: Rfer_0598.

## Methionine degradation (module M00035, partly present)
1) L-Methionine <=> S-Adenosyl-L-methionine. Orthophosphate + Diphosphate + S-Adenosyl-L-methionine <=> ATP + L-Methionine + H2O (R00177, EC 2.5.1.6). Catalysed by S-adenosylmethionine synthetase: Rfer_3880.
2) S-Adenosyl-L-methionine <=> S-Adenosyl-L-homocysteine. S-Adenosyl-L-methionine + DNA cytosine <=> S-Adenosyl-L-homocysteine + 5-Methylcytosine in DNA (R04858, EC 2.1.1.37). Catalysed by DNA (cytosine-5)-methyltransferase 1: Rfer_3077.
3) S-Adenosyl-L-homocysteine <=> L-Homocysteine. S-Adenosyl-L-homocysteine + H2O <=> Adenosine + L-Homocysteine (R00192, EC 3.13.2.1). Catalysed by adenosylhomocysteinase: Rfer_0652.
4) L-Serine + L-Homocysteine <=> L-Cystathionine. Reaction R01290. No gene is listed for this step.

## Polyamine biosynthesis, arginine => agmatine => putrescine => spermidine (module M00133, partly present)
1) L-Arginine <=> Agmatine. L-Arginine <=> Agmatine + CO2 (R00566, EC 4.1.1.19). Catalysed by arginine decarboxylase: Rfer_2126.
2) Agmatine <=> Putrescine. Agmatine + H2O <=> Putrescine + Urea (R01157, EC 3.5.3.11). Catalysed by agmatinase: Rfer_0346.
3) New starting compound: S-Adenosyl-L-methionine <=> S-Adenosylmethioninamine. Reaction R00178. No gene is listed for this step.
4) S-Adenosylmethioninamine + Putrescine <=> Spermidine. S-Adenosylmethioninamine + Putrescine <=> 5'-Methylthioadenosine + Spermidine (R01920, EC 2.5.1.16). Catalysed by spermidine synthase: Rfer_0785, Rfer_2633.

## GABA biosynthesis, prokaryotes, putrescine => GABA (module M00136, partly present)
1) Putrescine <=> gamma-L-Glutamylputrescine. Reaction R07414. No gene is listed for this step.
2) gamma-L-Glutamylputrescine <=> gamma-Glutamyl-gamma-aminobutyraldehyde. gamma-L-Glutamylputrescine + H2O + Oxygen <=> gamma-Glutamyl-gamma-aminobutyraldehyde + Ammonia + Hydrogen peroxide (R07415, EC 1.4.3.-). Catalysed by gamma-glutamylputrescine oxidase: Rfer_0347.
3) gamma-Glutamyl-gamma-aminobutyraldehyde <=> 4-(L-gamma-Glutamylamino)butanoate. gamma-Glutamyl-gamma-aminobutyraldehyde + NAD+ + H2O <=> 4-(L-gamma-Glutamylamino)butanoate + NADH + H+ (R07417, EC 1.2.1.99). Catalysed by 4-(gamma-glutamylamino)butanal dehydrogenase: Rfer_0356. Alternatively: gamma-Glutamyl-gamma-aminobutyraldehyde + NADP+ + H2O <=> 4-(L-gamma-Glutamylamino)butanoate + NADPH + H+ (R07418, EC 1.2.1.99). Catalysed by 4-(gamma-glutamylamino)butanal dehydrogenase: Rfer_0356.
4) 4-(L-gamma-Glutamylamino)butanoate <=> 4-Aminobutanoate. Reaction R07419. No gene is listed for this step.

## C1-unit interconversion, prokaryotes (module M00140, partly present)
1) Tetrahydrofolate <=> 5,10-Methylenetetrahydrofolate. Reaction R00945 (Rfer_2658), as in step 1 of module M00346.
2) 5,10-Methylenetetrahydrofolate <=> 5,10-Methenyltetrahydrofolate. 5,10-Methylenetetrahydrofolate + NADP+ <=> 5,10-Methenyltetrahydrofolate + NADPH (R01220, EC 1.5.1.5). Catalysed by methylenetetrahydrofolate dehydrogenase (NADP+) / methenyltetrahydrofolate cyclohydrolase: Rfer_2209.
3) 5,10-Methenyltetrahydrofolate <=> 10-Formyltetrahydrofolate. 5,10-Methenyltetrahydrofolate + H2O <=> 10-Formyltetrahydrofolate + H+ (R01655, EC 3.5.4.9). Catalysed by methylenetetrahydrofolate dehydrogenase (NADP+) / methenyltetrahydrofolate cyclohydrolase: Rfer_2209.
4) 10-Formyltetrahydrofolate <=> Tetrahydrofolate. Reaction R00943. No gene is listed for this step.

## Denitrification, nitrate => nitrogen (module M00529, partly present)
1) Nitrate <=> Nitrite. Reaction R00798 (Rfer_2792, Rfer_2793, Rfer_2559, Rfer_2795), as in step 1 of module M00531.
2) Nitrite <=> Nitric oxide. Reaction R00783 or R00785. No gene is listed for this step.
3) Nitric oxide <=> Nitrous oxide. 2 Nitric oxide + 2 Ferrocytochrome c + 2 H+ <=> Nitrous oxide + 2 Ferricytochrome c + H2O (R00294, EC 1.7.2.5). Catalysed by nitric oxide reductase subunit B: Rfer_1886.
4) Nitrous oxide <=> Nitrogen. Nitrogen + 2 Ferricytochrome c + H2O <=> Nitrous oxide + 2 Ferrocytochrome c + 2 H+ (R02804, EC 1.7.2.4). Catalysed by nitrous-oxide reductase: Rfer_3199.

## Isoleucine biosynthesis, pyruvate => 2-oxobutanoate (module M00535, partly present)
1) Pyruvate <=> (R)-2-Methylmalate. Reaction R07399. No gene is listed for this step.
2) (R)-2-Methylmalate <=> 2-Methylmaleate. (R)-2-Methylmalate <=> 2-Methylmaleate + H2O (R03896, EC 4.2.1.35). Catalysed by 3-isopropylmalate/(R)-2-methylmalate dehydratase large subunit: Rfer_1795; 3-isopropylmalate/(R)-2-methylmalate dehydratase small subunit: Rfer_1794.
3) 2-Methylmaleate <=> D-erythro-3-Methylmalate. 2-Methylmaleate + H2O <=> D-erythro-3-Methylmalate (R03898, EC 4.2.1.35). Catalysed by 3-isopropylmalate/(R)-2-methylmalate dehydratase large subunit: Rfer_1795; 3-isopropylmalate/(R)-2-methylmalate dehydratase small subunit: Rfer_1794.
4) D-erythro-3-Methylmalate <=> 2-Oxobutanoate. 2-Oxobutanoate + CO2 + NADH + H+ <=> D-erythro-3-Methylmalate + NAD+ (R00994, EC 1.1.1.85). Catalysed by 3-isopropylmalate dehydrogenase: Rfer_1793.

## Guanine ribonucleotide degradation, GMP => Urate (module M00959, partly present)
1) GMP <=> Guanosine. GMP + H2O <=> Guanosine + Orthophosphate (R01227, EC 3.1.3.5). Catalysed by 5'-nucleotidase: Rfer_0734; 5'/3'-nucleotidase: Rfer_2782.
2) Guanosine <=> Guanine. Guanosine + Orthophosphate <=> Guanine + alpha-D-Ribose 1-phosphate (R02147, EC 2.4.2.1). Catalysed by purine-nucleoside/S-methyl-5'-thioadenosine phosphorylase / adenosine deaminase: Rfer_2564; purine/pyrimidine-nucleoside phosphorylase: Rfer_2688.
3) Guanine <=> Xanthine. Guanine + H2O <=> Xanthine + Ammonia (R01676, EC 3.5.4.3). Catalysed by guanine deaminase: Rfer_3295.
4) Xanthine <=> Urate. Reaction R02103 or R02107. No gene is listed for this step.

## Dimethylsulfoniopropionate (DMSP) degradation, demethylation pathway, DMSP => methanethiol (module M00990, partly present)
1) S,S-Dimethyl-beta-propiothetin <=> 3-(Methylthio)propanoate. Reaction R10333. No gene is listed for this step.
2) 3-(Methylthio)propanoate <=> 3-(Methylthio)propanoyl-CoA. ATP + 3-(Methylthio)propanoate + CoA <=> AMP + Diphosphate + 3-(Methylthio)propanoyl-CoA (R10820, EC 6.2.1.44). Catalysed by 3-(methylthio)propionyl---CoA ligase: Rfer_1006, Rfer_2393, Rfer_2845.
3) 3-(Methylthio)propanoyl-CoA <=> 3-(Methylthio)acryloyl-CoA. 3-(Methylthio)propanoyl-CoA + Acceptor <=> 3-(Methylthio)acryloyl-CoA + Reduced acceptor (R11130, EC 1.3.99.41). Catalysed by 3-(methylsulfanyl)propanoyl-CoA dehydrogenase: Rfer_1959, Rfer_2268, Rfer_3519.
4) 3-(Methylthio)acryloyl-CoA <=> Methanethiol + Acetaldehyde. 3-(Methylthio)acryloyl-CoA + 2 H2O <=> Acetaldehyde + Methanethiol + CoA + CO2 (R10936, EC 4.2.1.155). Catalysed by (methylthio)acryloyl-CoA hydratase: Rfer_0274.

## C10-C20 isoprenoid biosynthesis, bacteria (module M00364, partly present)
1) Dimethylallyl diphosphate + Isopentenyl diphosphate <=> Geranyl diphosphate. Dimethylallyl diphosphate + Isopentenyl diphosphate <=> Diphosphate + Geranyl diphosphate (R01658, EC 2.5.1.1). Catalysed by farnesyl diphosphate synthase: Rfer_2876.
2) Geranyl diphosphate + Isopentenyl diphosphate <=> trans,trans-Farnesyl diphosphate. Geranyl diphosphate + Isopentenyl diphosphate <=> Diphosphate + trans,trans-Farnesyl diphosphate (R02003, EC 2.5.1.10). Catalysed by farnesyl diphosphate synthase: Rfer_2876.
3) trans,trans-Farnesyl diphosphate + Isopentenyl diphosphate <=> Geranylgeranyl diphosphate. Reaction R02061. No gene is listed for this step.

## Acylglycerol degradation (module M00098, partly present)
1) Triacylglycerol <=> 1,2-Diacyl-sn-glycerol. Triacylglycerol + H2O <=> 1,2-Diacyl-sn-glycerol + Fatty acid (R02250, EC 3.1.1.3). Catalysed by triacylglycerol lipase: Rfer_3358.
2) 1,2-Diacyl-sn-glycerol <=> 1-Acylglycerol. 1,2-Diacyl-sn-glycerol + H2O <=> 1-Acylglycerol + Fatty acid (R02687, EC 3.1.1.3). Catalysed by triacylglycerol lipase: Rfer_3358.
3) 1-Acylglycerol <=> Glycerol. Reaction R01351. No gene is listed for this step.

## Propanoyl-CoA metabolism, propanoyl-CoA => succinyl-CoA (module M00741, partly present)
1) Propanoyl-CoA <=> (S)-Methylmalonyl-CoA. ATP + Propanoyl-CoA + HCO3- <=> ADP + Orthophosphate + (S)-Methylmalonyl-CoA (R01859, EC 6.4.1.3). Catalysed by propionyl-CoA carboxylase alpha subunit: Rfer_2802; propionyl-CoA carboxylase beta subunit: Rfer_2803; acetyl-CoA/propionyl-CoA/long-chain acyl-CoA carboxylase, biotin carboxylase, biotin carboxyl carrier protein: Rfer_0868.
2) (S)-Methylmalonyl-CoA <=> (R)-Methylmalonyl-CoA. Reaction R02765. No gene is listed for this step.
3) (R)-Methylmalonyl-CoA <=> Succinyl-CoA (R00833, EC 5.4.99.2). Catalysed by methylmalonyl-CoA mutase: Rfer_2805.

## GDP-DDmanHep biosynthesis, sedoheptulose-7P => GDP-DDmanHep (module M01028, partly present)
1) Sedoheptulose 7-phosphate <=> D-glycero-alpha-D-manno-Heptose 7-phosphate (R09769, EC 5.3.1.28). Catalysed by D-sedoheptulose 7-phosphate isomerase: Rfer_1245, Rfer_3874.
2) D-glycero-alpha-D-manno-Heptose 7-phosphate <=> D-glycero-alpha-D-manno-Heptose 1,7-bisphosphate. Reaction R09770. No gene is listed for this step.
3) D-glycero-alpha-D-manno-Heptose 1,7-bisphosphate <=> D-glycero-alpha-D-manno-Heptose 1-phosphate. D-glycero-alpha-D-manno-Heptose 1,7-bisphosphate + H2O <=> D-glycero-alpha-D-manno-Heptose 1-phosphate + Orthophosphate (R09771, EC 3.1.3.83). Catalysed by D-glycero-D-manno-heptose 1,7-bisphosphate phosphatase: Rfer_3694.
4) D-glycero-alpha-D-manno-Heptose 1-phosphate <=> GDP-D-glycero-alpha-D-manno-heptose. Reaction R09772. No gene is listed for this step.

## UDP-GalNAcA biosynthesis, UDP-GlcNAc => UDP-GalNAcA (module M01036, partly present)
1) UDP-N-acetyl-alpha-D-glucosamine <=> UDP-N-acetyl-2-amino-2-deoxy-D-glucuronate. UDP-N-acetyl-alpha-D-glucosamine + 2 NAD+ + H2O <=> UDP-N-acetyl-2-amino-2-deoxy-D-glucuronate + 2 NADH + 2 H+ (R00421, EC 1.1.1.136). Catalysed by UDP-N-acetyl-D-glucosamine/UDP-N-acetyl-D-galactosamine dehydrogenase: Rfer_0667.
2) UDP-N-acetyl-2-amino-2-deoxy-D-glucuronate <=> UDP-N-acetyl-D-galactosaminuronic acid. Reaction R08706. No gene is listed for this step.
3) From the substrate of step 1: UDP-N-acetyl-alpha-D-glucosamine <=> UDP-N-acetyl-D-galactosamine. Reaction R00418. No gene is listed for this step.
4) UDP-N-acetyl-D-galactosamine <=> UDP-N-acetyl-D-galactosaminuronic acid. UDP-N-acetyl-D-galactosamine + 2 NAD+ + H2O <=> UDP-N-acetyl-D-galactosaminuronic acid + 2 NADH + 2 H+ (R06894, EC 1.1.1.-). Catalysed by UDP-N-acetyl-D-glucosamine/UDP-N-acetyl-D-galactosamine dehydrogenase: Rfer_0667.

## Further reactions
* 3-Hydroxypropionyl-CoA <=> Propenoyl-CoA. 3-Hydroxypropionyl-CoA <=> Propenoyl-CoA + H2O (R03045, EC 4.2.1.17). Catalysed by enoyl-CoA hydratase: Rfer_1573; 3-hydroxyacyl-CoA dehydrogenase / enoyl-CoA hydratase / 3-hydroxybutyryl-CoA epimerase: Rfer_2754.
* Propenoyl-CoA <=> Propanoyl-CoA. Propanoyl-CoA + NADP+ <=> Propenoyl-CoA + NADPH + H+ (R00919, EC 1.3.1.-). Catalysed by acrylyl-CoA reductase (NADPH): Rfer_0309, Rfer_1643.
* 3-Methylfumaryl-CoA <=> (3S)-Citramalyl-CoA. 3-Methylfumaryl-CoA + H2O <=> (3S)-Citramalyl-CoA (R09282, EC 4.2.1.153). Catalysed by 3-methylfumaryl-CoA hydratase: Rfer_3484.
* 2-Hydroxymuconate <=> gamma-Oxalocrotonate (R03966, EC 5.3.2.6). Catalysed by 4-oxalocrotonate tautomerase: Rfer_1809.
* 4-Hydroxy-2-oxopentanoate <=> Pyruvate + Acetaldehyde. Acetaldehyde + Pyruvate <=> 4-Hydroxy-2-oxopentanoate (R00750, EC 4.1.3.39). Catalysed by 4-hydroxy-2-oxovalerate/4-hydroxy-2-oxohexanoate aldolase: Rfer_0454.
* Acetaldehyde <=> Acetyl-CoA. Acetaldehyde + CoA + NAD+ <=> Acetyl-CoA + NADH + H+ (R00228, EC 1.2.1.10). Catalysed by acetaldehyde/propanal dehydrogenase: Rfer_0455.
* 2-Hydroxy-5-methyl-cis,cis-muconate <=> 2-Oxo-5-methyl-cis-muconate (R05389, EC 5.3.2.6). Catalysed by 4-oxalocrotonate tautomerase: Rfer_1809.
* 4-Hydroxy-2-oxohexanoic acid <=> Pyruvate + Propanal. Propanal + Pyruvate <=> 4-Hydroxy-2-oxohexanoic acid (R05298, EC 4.1.3.43). Catalysed by 4-hydroxy-2-oxovalerate/4-hydroxy-2-oxohexanoate aldolase: Rfer_0454.
* Propanal <=> Propanoyl-CoA. Propanal + NAD+ + CoA <=> Propanoyl-CoA + NADH + H+ (R09097, EC 1.2.1.87). Catalysed by acetaldehyde/propanal dehydrogenase: Rfer_0455.
* 3-Oxo-OPC8-CoA <=> OPC6-CoA. OPC6-CoA + Acetyl-CoA <=> CoA + 3-Oxo-OPC8-CoA (R07891, EC 2.3.1.16). Catalysed by acetyl-CoA acyltransferase: Rfer_3516, Rfer_4205.
* 3-Oxo-OPC6-CoA <=> OPC4-CoA. OPC4-CoA + Acetyl-CoA <=> CoA + 3-Oxo-OPC6-CoA (R07895, EC 2.3.1.16). Catalysed by acetyl-CoA acyltransferase: Rfer_3516, Rfer_4205.
* 3-Oxo-OPC4-CoA <=> (+)-7-Isojasmonic acid CoA. (+)-7-Isojasmonic acid CoA + Acetyl-CoA <=> CoA + 3-Oxo-OPC4-CoA (R07899, EC 2.3.1.16). Catalysed by acetyl-CoA acyltransferase: Rfer_3516, Rfer_4205.
* Acetoacetyl-CoA <=> (R)-3-Hydroxybutanoyl-CoA. (R)-3-Hydroxybutanoyl-CoA + NADP+ <=> Acetoacetyl-CoA + NADPH + H+ (R01977, EC 1.1.1.36). Catalysed by acetoacetyl-CoA reductase: Rfer_2560.
* 2-Oxoglutarate <=> L-Glutamate. L-Glutamate + NADP+ + H2O <=> 2-Oxoglutarate + Ammonia + NADPH + H+ (R00248, EC 1.4.1.13). Catalysed by glutamate synthase (NADPH) large chain: Rfer_2933; glutamate synthase (NADPH) small chain: Rfer_2934, Rfer_3208.
* 5'-Methylthioadenosine <=> S-Methyl-5-thio-D-ribose 1-phosphate. 5'-Methylthioadenosine + Orthophosphate <=> Adenine + S-Methyl-5-thio-D-ribose 1-phosphate (R01402, EC 2.4.2.28). Catalysed by 5'-methylthioadenosine phosphorylase: Rfer_3751; purine-nucleoside/S-methyl-5'-thioadenosine phosphorylase / adenosine deaminase: Rfer_2564.
* S-Methyl-5-thio-D-ribose 1-phosphate <=> S-Methyl-5-thio-D-ribulose 1-phosphate (R04420, EC 5.3.1.23). Catalysed by methylthioribose-1-phosphate isomerase: Rfer_3749.
* 4-Methylthio-2-oxobutanoic acid <=> L-Methionine. 4-Methylthio-2-oxobutanoic acid + L-Glutamate <=> L-Methionine + 2-Oxoglutarate (R07396, EC 2.6.1.57). Catalysed by aromatic-amino-acid transaminase: Rfer_2174.
* Uroporphyrinogen III <=> Precorrin 2. 2 S-Adenosyl-L-methionine + Uroporphyrinogen III <=> 2 S-Adenosyl-L-homocysteine + Precorrin 2 (R03194, EC 2.1.1.107). Catalysed by uroporphyrin-III C-methyltransferase: Rfer_2883; uroporphyrin-III C-methyltransferase: Rfer_1717.
* Sirohydrochlorin <=> Cobalt-sirohydrochlorin. Sirohydrochlorin + Cobalt ion <=> Cobalt-sirohydrochlorin + 2 H+ (R05807, EC 4.99.1.3). Catalysed by sirohydrochlorin cobaltochelatase: Rfer_2113.
* Cobyrinate <=> Cob(II)yrinate a,c diamide. Cobyrinate + 2 L-Glutamine + 2 ATP + 2 H2O <=> Cob(II)yrinate a,c diamide + 2 L-Glutamate + 2 ADP + 2 Orthophosphate (R05815, EC 6.3.5.11). Catalysed by cobyrinic acid a,c-diamide synthase: Rfer_2624.
* Geranylgeranyl diphosphate <=> Prephytoene diphosphate. 2 Geranylgeranyl diphosphate <=> Diphosphate + Prephytoene diphosphate (R02065, EC 2.5.1.32). Catalysed by 15-cis-phytoene synthase: Rfer_1549.
* Prephytoene diphosphate <=> 15-cis-Phytoene. Prephytoene diphosphate <=> Diphosphate + 15-cis-Phytoene (R04218, EC 2.5.1.32). Catalysed by 15-cis-phytoene synthase: Rfer_1549.
* trans-Anhydromevalonate 5-phosphate <=> Isopentenyl phosphate. trans-Anhydromevalonate 5-phosphate <=> Isopentenyl phosphate + CO2 (R12895, EC 4.1.1.126). Catalysed by flavin prenyltransferase: Rfer_0133.
* 1,4-Dihydroxy-2-naphthoyl-CoA <=> 1,4-Dihydroxy-2-naphthoate. 1,4-Dihydroxy-2-naphthoyl-CoA + H2O <=> 1,4-Dihydroxy-2-naphthoate + CoA (R07262, EC 3.1.2.28). Catalysed by 1,4-dihydroxy-2-naphthoyl-CoA hydrolase: Rfer_0061.
* L-Lysine <=> D-Lysine (R00460, EC 5.1.1.10). Catalysed by amino-acid racemase: Rfer_3727.
* L-2-Aminoadipate 6-semialdehyde <=> L-2-Aminoadipate (R13037). Catalysed by L-aminoadipate-semialdehyde dehydrogenase: Rfer_0880, Rfer_3228.
* L-2-Aminoadipate <=> 2-Oxoadipate. L-2-Aminoadipate + 2-Oxoglutarate <=> 2-Oxoadipate + L-Glutamate (R01939, EC 2.6.1.39). Catalysed by 2-aminoadipate transaminase: Rfer_2606, Rfer_3729.
* Hydrogenobyrinate <=> Hydrogenobyrinate a,c diamide. Hydrogenobyrinate + 2 L-Glutamine + 2 ATP + 2 H2O <=> Hydrogenobyrinate a,c diamide + 2 Orthophosphate + 2 L-Glutamate + 2 ADP (R05224, EC 6.3.5.9). Catalysed by cobyrinic acid a,c-diamide synthase: Rfer_2624.
